One subsystem of AGORA2 Escherichia coli 9 1649, a genome-scale metabolic model of Escherichia coli 9 1649, version 2.01: 3 reactions and 1 gene.

1. 3-fluorocyclohexadiene-cis,cis-1,2-diol-1-carboxylate:NAD+oxidoreductase (decarboxylating)
   3-Fluorocyclohexadiene-cis,cis-1,2-diol-1-carboxylate + NAD+ => 3-Fluorocatechol + CO2 + NADH  (cytosol)
   Genes: WP_000347657.1

2. 4-fluorocyclohexadiene-cis,cis-1,2-diol-1-carboxylate:NAD+oxidoreductase (decarboxylating)
   4-Fluorocyclohexadiene-cis,cis-1,2-diol-1-carboxylate + NAD+ <=> 4-Fluorocatechol + CO2 + NADH  (cytosol)
   Genes: WP_000347657.1

3. 5-Fluorocyclohexadiene-cis,cis-1,2-diol-1-carboxylate:NAD+oxidoreductase (decarboxylating)
   5-Fluorocyclohexadiene-cis,cis-1,2-diol-1-carboxylate + NAD+ <=> 4-Fluorocatechol + CO2 + NADH  (cytosol)
   Genes: WP_000347657.1

Subsystem: Fluorobenzoate degradation